# Cardiolipin Biosynthesis CL(18:1(11Z)/18:1(9Z)/18:1(9Z)/22:5(7Z,10Z,13Z,16Z,19Z)) (SMP0070516, PW071532)

Organism: Mus musculus
Category: Metabolite Pathway / Metabolic
Propagated by homology from SMP0028620

## Description
Cardiolipin (CL) is an important component of the inner mitochondrial membrane where it constitutes about 20% of the total lipid composition. It is essential for the optimal function of numerous enzymes that are involved in mitochondrial energy metabolism (Wikipedia). Cardiolipin biosynthesis occurs mainly in the mitochondria, but there also exists an alternative synthesis route for CDP-diacylglycerol that takes place in the endoplasmic reticulum. This second route may supplement this pathway. All membrane-localized enzymes are coloured dark green in the image. First, dihydroxyacetone phosphate (or glycerone phosphate) from glycolysis is used by the cytosolic enzyme glycerol-3-phosphate dehydrogenase [NAD(+)] to synthesize sn-glycerol 3-phosphate. Second, the mitochondrial outer membrane enzyme glycerol-3-phosphate acyltransferase esterifies an acyl-group to the sn-1 position of sn-glycerol 3-phosphate to form 1-acyl-sn-glycerol 3-phosphate (lysophosphatidic acid or LPA). Third, the enzyme 1-acyl-sn-glycerol-3-phosphate acyltransferase converts LPA into phosphatidic acid (PA or 1,2-diacyl-sn-glycerol 3-phosphate) by esterifying an acyl-group to the sn-2 position of the glycerol backbone. PA is then transferred to the inner mitochondrial membrane to continue cardiolipin synthesis. Fourth, magnesium-dependent phosphatidate cytidylyltransferase catalyzes the conversion of PA into CDP-diacylglycerol. Fifth, CDP-diacylglycerol--glycerol-3-phosphate 3-phosphatidyltransferase synthesizes phosphatidylglycerophosphate (PGP). Sixth, phosphatidylglycerophosphatase and protein-tyrosine phosphatase dephosphorylates PGP to form phosphatidylglycerol (PG). Last, cardiolipin synthase catalyzes the synthesis of cardiolipin by transferring a phosphatidyl group from a second CDP-diacylglycerol to PG. It requires a divalent metal cation cofactor.

## Steps
1. NADH + Dihydroxyacetone phosphate + Hydrogen Ion => NAD + Glycerol 3-phosphate; catalysed by Glycerol-3-phosphate dehydrogenase [NAD(+)], cytoplasmic (Gpd1)
2. Glycerol 3-phosphate + cis-Vaccenoyl-CoA => Coenzyme A + LPA(18:1(11Z)/0:0); catalysed by Glycerol-3-phosphate acyltransferase 1, mitochondrial (Gpam)
3. Oleoyl-CoA + LPA(18:1(11Z)/0:0) => Coenzyme A + PA(18:1(11Z)/18:1(9Z)); catalysed by 1-acyl-sn-glycerol-3-phosphate acyltransferase epsilon (Agpat5)
4. Transport: PA(18:1(11Z)/18:1(9Z)) [Mitochondrial Outer Membrane] => PA(18:1(11Z)/18:1(9Z)) [Mitochondrial Inner Membrane]
5. Cytidine triphosphate + PA(18:1(11Z)/18:1(9Z)) => CDP-DG(18:1(11Z)/18:1(9Z)) + Pyrophosphate; catalysed by Phosphatidate cytidylyltransferase 2 (Cds2); EC 2.7.7.41
6. CDP-DG(18:1(11Z)/18:1(9Z)) + Glycerol 3-phosphate => Cytidine monophosphate + PGP(18:1(11Z)/18:1(9Z)); catalysed by CDP-diacylglycerol--glycerol-3-phosphate 3-phosphatidyltransferase, mitochondrial (Pgs1); EC 2.7.8.5
7. PGP(18:1(11Z)/18:1(9Z)) + Water => PG(18:1(11Z)/18:1(9Z)) + Phosphate; catalysed by Phosphatidylglycerophosphatase and protein-tyrosine phosphatase 1 (Ptpmt1)
8. CDP-DG(18:1(9Z)/22:5(7Z,10Z,13Z,16Z,19Z)) + PG(18:1(11Z)/18:1(9Z)) => Cytidine monophosphate + CL(18:1(11Z)/18:1(9Z)/18:1(9Z)/22:5(7Z,10Z,13Z,16Z,19Z)); catalysed by Cardiolipin synthase (CMP-forming) (Crls1)

## Linked pathways
Glycolysis via Dihydroxyacetone phosphate

## Proteins
Glycerol-3-phosphate acyltransferase 1, mitochondrial (Gpam, Q61586); Phosphatidylglycerophosphatase and protein-tyrosine phosphatase 1 (Ptpmt1, Q66GT5); CDP-diacylglycerol--glycerol-3-phosphate 3-phosphatidyltransferase, mitochondrial (Pgs1, Q8BHF7); Phosphatidate cytidylyltransferase 2 (Cds2, Q99L43); 1-acyl-sn-glycerol-3-phosphate acyltransferase epsilon (Agpat5, Q9D1E8); Cardiolipin synthase (CMP-forming) (Crls1, Q80ZM8); Glycerol-3-phosphate dehydrogenase [NAD(+)], cytoplasmic (Gpd1, P13707)

## Metabolites
CDP-DG(18:1(11Z)/18:1(9Z)); CDP-DG(18:1(9Z)/22:5(7Z,10Z,13Z,16Z,19Z)); CL(18:1(11Z)/18:1(9Z)/18:1(9Z)/22:5(7Z,10Z,13Z,16Z,19Z)); Coenzyme A; Cytidine monophosphate; Cytidine triphosphate; Dihydroxyacetone phosphate; Glycerol 3-phosphate; Hydrogen Ion; LPA(18:1(11Z)/0:0); NAD; NADH; Oleoyl-CoA; PA(18:1(11Z)/18:1(9Z)); PG(18:1(11Z)/18:1(9Z)); PGP(18:1(11Z)/18:1(9Z)); Phosphate; Pyrophosphate; Water; cis-Vaccenoyl-CoA

## References
PMID 22409430